Riboflavin Metabolism in Mus musculus
Subsystem of iSS1393 (opencobra/cobratoolbox), a genome-scale metabolic model of Mus musculus. It holds 3 reactions and 3 genes.

reaction | equation | compartment | EC | gene rule | PMID
FADDP: FAD diphosphatase | H2O + FAD -> 2 H+ + AMP + FMN | cytosol | 3.6.1.18, 3.6.1.9 | Enpp1 | -
ACP1_FMN: acid phosphatase (FMN) | H2O + FMN -> phosphate + Riboflavin | cytosol | 3.1.3.102, 3.1.3.2 | Acp1 or Acp1 or Acp1 | -
FMNAT: FMN adenylyltransferase | ATP(4-) + H+ + FMN -> Diphosphate + FAD | cytosol | 2.7.7.2 | Flad1 or Flad1 | -

Genes: Acp1, Enpp1, Flad1